C5-Branched dibasic acid metabolism - Microbulbifer sp. GL-2
KEGG pathway micz00660
Organism: Microbulbifer sp. GL-2 (Prokaryotes > Bacteria > other Gammaproteobacteria > Microbulbifer)
Derived from the reference map by orthology, which does not show that the pathway is active here.
Class: Metabolism > Carbohydrate metabolism

## Isoleucine biosynthesis, pyruvate => 2-oxobutanoate (module M00535, partly present)
Step 1: Pyruvate => (R)-2-Methylmalate. Reaction R07399. No gene is listed for this step.
Step 2: (R)-2-Methylmalate <=> 2-Methylmaleate. (R)-2-Methylmalate <=> 2-Methylmaleate + H2O (R03896, EC 4.2.1.35). Catalysed by 3-isopropylmalate/(R)-2-methylmalate dehydratase large subunit: leuC (GL2_27310); 3-isopropylmalate/(R)-2-methylmalate dehydratase small subunit: leuD (GL2_27320).
Step 3: 2-Methylmaleate <=> D-erythro-3-Methylmalate. 2-Methylmaleate + H2O <=> D-erythro-3-Methylmalate (R03898, EC 4.2.1.35). Catalysed by 3-isopropylmalate/(R)-2-methylmalate dehydratase large subunit: leuC; 3-isopropylmalate/(R)-2-methylmalate dehydratase small subunit: leuD.
Step 4: D-erythro-3-Methylmalate <=> 2-Oxobutanoate. 2-Oxobutanoate + CO2 + NADH + H+ <=> D-erythro-3-Methylmalate + NAD+ (R00994, EC 1.1.1.85). Catalysed by 3-isopropylmalate dehydrogenase: leuB (GL2_27330).

## Further reactions
Pyruvate => (S)-2-Acetolactate. (S)-2-Acetolactate + CO2 <=> 2 Pyruvate (R00226, EC 2.2.1.6). Catalysed by acetolactate synthase I/II/III large subunit: GL2_27850, GL2_36930, ilvB (GL2_07630); acetolactate synthase I/III small subunit: ilvH (GL2_07620).
Itaconate <=> Itaconyl-CoA. ATP + Itaconate + CoA <=> ADP + Orthophosphate + Itaconyl-CoA (R02404, EC 6.2.1.5). Catalysed by succinyl-CoA synthetase alpha subunit: sucD (GL2_24410); succinyl-CoA synthetase beta subunit: sucC (GL2_24400).
Itaconyl-CoA <=> Itaconate. Succinyl-CoA + Itaconate <=> Succinate + Itaconyl-CoA (R02407, EC 2.8.3.-). Catalysed by itaconate CoA-transferase: GL2_29020.
(3S)-Citramalyl-CoA <=> Pyruvate. (3S)-Citramalyl-CoA <=> Acetyl-CoA + Pyruvate (R00237, EC 4.1.3.25). Catalysed by (S)-citramalyl-CoA lyase: GL2_28690, GL2_29040.
